bin_19_unicycler (gzampieri/coco_paper): Transport, Outer Membrane
Organism: an organism or community that the file does not name
20 reactions and 6 genes.
The model file names no subsystems; reactions are grouped by the subsystem or pathway that their identifiers have in BiGG, VMH, KEGG or MetaCyc, so a group may be only a fragment of its pathway.

reaction | equation | compartment | EC | gene rule | PMID
3-methylbutanoic acid transport via diffusion (extracellular to periplasm) | 3-Methylbutanoic acid [extracellular space] <=> 3-Methylbutanoic acid [periplasm] | several | - | bin_19_unicycler__21_10 or bin_19_unicycler__21_16 | -
4-hydroxybenzaldehyde transport via diffusion (extracellular to periplasm) | 4-Hydroxybenzaldehyde [extracellular space] <=> 4-Hydroxybenzaldehyde [periplasm] | several | - | bin_19_unicycler__21_10 or bin_19_unicycler__21_16 | -
4-Hydroxybenzoate transport (extracellular) | 4-Hydroxybenzoate [extracellular space] <=> 4-Hydroxybenzoate [periplasm] | several | - | bin_19_unicycler__21_10 or bin_19_unicycler__21_16 | -
Arsenate transporter (extracellular to periplasm) | Arsenate [extracellular space] <=> Arsenate [periplasm] | several | - | bin_19_unicycler__21_10 or bin_19_unicycler__21_16 | -
Butanol transport via diffusion (extracellular to periplasm) | Butanol [extracellular space] <=> Butanol [periplasm] | several | - | bin_19_unicycler__21_10 or bin_19_unicycler__21_16 | -
Deoxyadenosine transport via diffusion (extracellular to periplasm) | Deoxyadenosine [extracellular space] <=> Deoxyadenosine [periplasm] | several | - | - | -
Deoxycytidine transport via diffusion (extracellular to periplasm) | Deoxycytidine [extracellular space] <=> Deoxycytidine [periplasm] | several | - | - | -
Deoxyuridine transport via diffusion (extracellular to periplasm) | Deoxyuridine [extracellular space] <=> Deoxyuridine [periplasm] | several | - | - | -
Guanine transport via diffusion (extracellular to periplasm) | Guanine [extracellular space] <=> Guanine [periplasm] | several | - | bin_19_unicycler__21_10 or bin_19_unicycler__21_16 | -
4-hydroxyphenylacetate transport via diffusion (extracellular to periplasm) | 4-Hydroxyphenylacetate [extracellular space] <=> 4-Hydroxyphenylacetate [periplasm] | several | - | - | -
Isobutyrate transport via diffusion (extracellular to periplasm) | Isobutyrate [extracellular space] <=> Isobutyrate [periplasm] | several | - | bin_19_unicycler__21_10 or bin_19_unicycler__21_16 | -
Nitrogen exchange, diffusion (extra-organism to periplasm) | Nitrogen [extracellular space] <=> Nitrogen [periplasm] | several | - | bin_19_unicycler__21_10 or bin_19_unicycler__21_16 | -
Oxalate:Formate antiporter (extracellular to periplasm) | Oxalate [extracellular space] <=> Oxalate [periplasm] | several | - | bin_19_unicycler__21_10 or bin_19_unicycler__21_16 | -
Protoheme transport irreversible out via diffusion (periplasm to extracellular) | Protoheme [periplasm] => Protoheme [extracellular space] | several | - | - | -
Salmochelin S4 Fe III transport via ton system extracellular | H+ [periplasm] + Salmochelin-S4-Fe-III [extracellular space] => H+ [cytosol] + Salmochelin-S4-Fe-III [periplasm] | several | - | bin_19_unicycler__15_27 or bin_19_unicycler__33_7 or bin_19_unicycler__5_13 or (bin_19_unicycler__15_27 and bin_19_unicycler__5_13) or (bin_19_unicycler__33_7 and bin_19_unicycler__5_13) | -
Toluene  outer membrane porin transport | Toluene [extracellular space] <=> Toluene [periplasm] | several | - | bin_19_unicycler__21_10 or bin_19_unicycler__21_16 | -
Novobiocin transport via diffusion (extracellular to periplasm) | Novobiocin [extracellular space] <=> Novobiocin [periplasm] | several | - | none (spontaneous) | -
Novobiocin transport via TolC system | H+ [periplasm] + Novobiocin [periplasm] => H+ [cytosol] + Novobiocin [extracellular space] | several | - | bin_19_unicycler__40_13 | -
Rifampin transport via diffusion (extracellular to periplasm) | Rifampin [extracellular space] <=> Rifampin [periplasm] | several | - | none (spontaneous) | -
Rifampin transport via TolC system | H+ [periplasm] + Rifampin [periplasm] => H+ [cytosol] + Rifampin [extracellular space] | several | - | bin_19_unicycler__40_13 | -